Cardiolipin Biosynthesis CL(18:1(9Z)/20:2(11Z,14Z)/16:1(9Z)/22:5(4Z,7Z,10Z,13Z,16Z)) (SMP0292621)

Organism: Mus musculus
Category: Metabolite Pathway / Metabolic

Description:
Cardiolipin (CL) is an important component of the inner mitochondrial membrane where it constitutes about 20% of the total lipid composition. It is essential for the optimal function of numerous enzymes that are involved in mitochondrial energy metabolism (Wikipedia). Cardiolipin biosynthesis occurs mainly in the mitochondria, but there also exists an alternative synthesis route for CDP-diacylglycerol that takes place in the endoplasmic reticulum. This second route may supplement this pathway. All membrane-localized enzymes are coloured dark green in the image. First, dihydroxyacetone phosphate (or glycerone phosphate) from glycolysis is used by the cytosolic enzyme glycerol-3-phosphate dehydrogenase [NAD(+)] to synthesize sn-glycerol 3-phosphate. Second, the mitochondrial outer membrane enzyme glycerol-3-phosphate acyltransferase esterifies an acyl-group to the sn-1 position of sn-glycerol 3-phosphate to form 1-acyl-sn-glycerol 3-phosphate (lysophosphatidic acid or LPA). Third, the enzyme 1-acyl-sn-glycerol-3-phosphate acyltransferase converts LPA into phosphatidic acid (PA or 1,2-diacyl-sn-glycerol 3-phosphate) by esterifying an acyl-group to the sn-2 position of the glycerol backbone. PA is then transferred to the inner mitochondrial membrane to continue cardiolipin synthesis. Fourth, magnesium-dependent phosphatidate cytidylyltransferase catalyzes the conversion of PA into CDP-diacylglycerol. Fifth, CDP-diacylglycerol--glycerol-3-phosphate 3-phosphatidyltransferase synthesizes phosphatidylglycerophosphate (PGP). Sixth, phosphatidylglycerophosphatase and protein-tyrosine phosphatase dephosphorylates PGP to form phosphatidylglycerol (PG). Last, cardiolipin synthase catalyzes the synthesis of cardiolipin by transferring a phosphatidyl group from a second CDP-diacylglycerol to PG. It requires a divalent metal cation cofactor.

Proteins:
Glycerol-3-phosphate dehydrogenase [NAD(+)], cytoplasmic (Gpd1, P13707); Glycerol-3-phosphate dehydrogenase [NAD(+)], cytoplasmic (Gpd1, Q5DTS5); 1-Acyl-sn-glycerol-3-phosphate acyltransferase epsilon (Agpat5, Q9D1E8); 1-acyl-sn-glycerol-3-phosphate acyltransferase epsilon (Agpat5, Q8CGN6); Phosphatidate cytidylyltransferase 2 (Cds2, Q99L43); Phosphatidate cytidylyltransferase 2 (Cds2, Q6NSU1); CDP-diacylglycerol--glycerol-3-phosphate 3-phosphatidyltransferase, mitochondrial (Pgs1, Q8BHF7); CDP-diacylglycerol--glycerol-3-phosphate 3-phosphatidyltransferase, mitochondrial (Pgs1, Q8R4R7); Phosphatidylglycerophosphatase and protein-tyrosine phosphatase 1 (Ptpmt1, Q66GT5); Phosphatidylglycerophosphatase and protein-tyrosine phosphatase 1 (Ptpmt1, Q9D622); Glycerol-3-phosphate acyltransferase; Cardiolipin synthase

Genes in the diagram:
Gpam, Crls1

Metabolites:
CDP-DG(16:1(9Z)/22:5(4Z,7Z,10Z,13Z,16Z)); Coenzyme A; Cytidine monophosphate; Cytidine triphosphate; Dihydroxyacetone phosphate; Eicosadienoyl-CoA; Glycerol 3-phosphate; Hydrogen Ion; LysoPA(18:1(9Z)/0:0); NAD; NADH; Oleoyl-CoA; PA(18:1(9Z)/20:2(11Z,14Z)); PG(16:0/16:0); Phosphate; Pyrophosphate; Water

Reactions among these elements:
1. Dihydroxyacetone phosphate + NADH => Glycerol 3-phosphate + NAD; catalyst: Glycerol-3-phosphate dehydrogenase [NAD(+)], cytoplasmic (Gpd1)
2. Oleoyl-CoA + Glycerol 3-phosphate => Coenzyme A + LysoPA(18:1(9Z)/0:0); catalyst: Glycerol-3-phosphate acyltransferase (Gpam), glycerol-3-phosphate acyltransferase
3. LysoPA(18:1(9Z)/0:0) + Eicosadienoyl-CoA => Coenzyme A + PA(18:1(9Z)/20:2(11Z,14Z)); catalyst: 1-Acyl-sn-glycerol-3-phosphate acyltransferase epsilon

References:
PMID 3027100, PMID 3755721, PMID 3015943, PMID 1721057, PMID 16682971, PMID 16141072